Path2Models BMID000000141544: Novobiocin biosynthesis
Organism: Enterobacter sp. (strain 638)
2 reactions and 5 genes.
The model assigns no subsystems; reactions are grouped by the KEGG pathway of their KEGG reaction, so a group may be only a fragment of its pathway. Arrows are two-way because the pipeline did not curate directions.

reaction | equation | compartment | EC | gene rule | PMID
MNXR32524_i: L-tyrosine:2-oxoglutarate aminotransferase | 2-oxoglutarate + L-tyrosine zwitterion <=> 3-(4-hydroxyphenyl)pyruvate + L-glutamate | intracellular | 2.6.1.1, 2.6.1.5, 2.6.1.57, 2.6.1.9 | Ent638_1447 or Ent638_2633 or Ent638_0258 | -
MNXR4402_i: Prephenate:NAD+ oxidoreductase(decarboxylating) | prephenate + NAD(+) <=> NADH(2-) + CO(2) + 3-(4-hydroxyphenyl)pyruvate | intracellular | 1.3.1.12, 1.3.1.43, 1.3.1.52 | Ent638_3079 or MetaCyc_GJC8_1244_MONOMER | -

Genes: Ent638_1447, Ent638_2633, Ent638_0258, Ent638_3079, MetaCyc_GJC8_1244_MONOMER